Cardiolipin Biosynthesis CL(22:5(7Z,10Z,13Z,16Z,19Z)/20:4(5Z,8Z,11Z,14Z)/22:5(7Z,10Z,13Z,16Z,19Z)/16:0) (SMP0251178)

Organism: Homo sapiens
Category: Metabolite Pathway / Metabolic

Reactions among these elements:
1. Dihydroxyacetone phosphate + NADH => Glycerol 3-phosphate + NAD; catalyst: Glycerol-3-phosphate dehydrogenase [NAD(+)], cytoplasmic (GPD1)
2. Clupanodonoyl-CoA + Glycerol 3-phosphate => Coenzyme A + LysoPA(22:5(7Z,10Z,13Z,16Z,19Z)/0:0); catalyst: Glycerol-3-phosphate acyltransferase (GPAM)
3. LysoPA(22:5(7Z,10Z,13Z,16Z,19Z)/0:0) + Arachidonyl-CoA => PA(22:5(7Z,10Z,13Z,16Z,19Z)/20:4(5Z,8Z,11Z,14Z)) + Coenzyme A; catalyst: 1-Acyl-sn-glycerol-3-phosphate acyltransferase epsilon (AGPAT5)
4. Cytidine triphosphate + PA(22:5(7Z,10Z,13Z,16Z,19Z)/20:4(5Z,8Z,11Z,14Z)) => Pyrophosphate + CDP-DG(22:5(7Z,10Z,13Z,16Z,19Z)/20:4(5Z,8Z,11Z,14Z)); catalyst: Phosphatidate cytidylyltransferase 2 (CDS2)
5. CDP-DG(22:5(7Z,10Z,13Z,16Z,19Z)/20:4(5Z,8Z,11Z,14Z)) + Glycerol 3-phosphate => PGP(22:5(7Z,10Z,13Z,16Z,19Z)/20:4(5Z,8Z,11Z,14Z)) + Cytidine monophosphate; catalyst: CDP-diacylglycerol--glycerol-3-phosphate 3-phosphatidyltransferase, mitochondrial (PGS1)

Proteins:
Glycerol-3-phosphate dehydrogenase [NAD(+)], cytoplasmic (GPD1, P21695); 1-Acyl-sn-glycerol-3-phosphate acyltransferase epsilon (AGPAT5, Q9NUQ2); Phosphatidate cytidylyltransferase 2 (CDS2, O95674); CDP-diacylglycerol--glycerol-3-phosphate 3-phosphatidyltransferase, mitochondrial (PGS1, Q32NB8); Phosphatidylglycerophosphatase and protein-tyrosine phosphatase 1 (PTPMT1, Q8WUK0); Cardiolipin synthase (CRLS1, Q9UJA2); Glycerol-3-phosphate acyltransferase

Genes in the diagram:
GPAM

Metabolites:
Arachidonyl-CoA; CDP-DG(22:5(7Z,10Z,13Z,16Z,19Z)/16:0); CDP-DG(22:5(7Z,10Z,13Z,16Z,19Z)/20:4(5Z,8Z,11Z,14Z)); Clupanodonoyl-CoA; Coenzyme A; Cytidine monophosphate; Cytidine triphosphate; Dihydroxyacetone phosphate; Glycerol 3-phosphate; Hydrogen Ion; LysoPA(22:5(7Z,10Z,13Z,16Z,19Z)/0:0); NAD; NADH; PA(22:5(7Z,10Z,13Z,16Z,19Z)/20:4(5Z,8Z,11Z,14Z)); PG(16:0/16:0); PGP(22:5(7Z,10Z,13Z,16Z,19Z)/20:4(5Z,8Z,11Z,14Z)); Phosphate; Pyrophosphate; Water

Summary:
Cardiolipin (CL) is an important component of the inner mitochondrial membrane where it constitutes about 20% of the total lipid composition. It is essential for the optimal function of numerous enzymes that are involved in mitochondrial energy metabolism (Wikipedia). Cardiolipin biosynthesis occurs mainly in the mitochondria, but there also exists an alternative synthesis route for CDP-diacylglycerol that takes place in the endoplasmic reticulum. This second route may supplement this pathway. All membrane-localized enzymes are coloured dark green in the image. First, dihydroxyacetone phosphate (or glycerone phosphate) from glycolysis is used by the cytosolic enzyme glycerol-3-phosphate dehydrogenase [NAD(+)] to synthesize sn-glycerol 3-phosphate. Second, the mitochondrial outer membrane enzyme glycerol-3-phosphate acyltransferase esterifies an acyl-group to the sn-1 position of sn-glycerol 3-phosphate to form 1-acyl-sn-glycerol 3-phosphate (lysophosphatidic acid or LPA). Third, the enzyme 1-acyl-sn-glycerol-3-phosphate acyltransferase converts LPA into phosphatidic acid (PA or 1,2-diacyl-sn-glycerol 3-phosphate) by esterifying an acyl-group to the sn-2 position of the glycerol backbone. PA is then transferred to the inner mitochondrial membrane to continue cardiolipin synthesis. Fourth, magnesium-dependent phosphatidate cytidylyltransferase catalyzes the conversion of PA into CDP-diacylglycerol. Fifth, CDP-diacylglycerol--glycerol-3-phosphate 3-phosphatidyltransferase synthesizes phosphatidylglycerophosphate (PGP). Sixth, phosphatidylglycerophosphatase and protein-tyrosine phosphatase dephosphorylates PGP to form phosphatidylglycerol (PG). Last, cardiolipin synthase catalyzes the synthesis of cardiolipin by transferring a phosphatidyl group from a second CDP-diacylglycerol to PG. It requires a divalent metal cation cofactor.

References:
PMID 16678169, PMID 21173190, PMID 22409430, PMID 18238778, PMID 24549054, PMID 7772607, PMID 14702039, PMID 17974005